A KEGG organism pathway
Organism: Psychrobacillus sp. INOP01 (Prokaryotes > Bacteria > Bacilli > Psychrobacillus)
Genes are placed on KEGG's reference pathway by orthology. The organism may not use every step.

Interactions and regulation (reference wiring, genes placed by orthology)
- Key: -> activation, -| inhibition, => induced expression, =| repressed expression, --- binding, -+- dissociation, ..> indirect effect, -/- lost interaction, ... state change.
- bla/KD050_10410 [penP] -| beta-Lactam antibiotics
- beta-Lactam antibiotics -| KD050_19595 [mrcA]; KD050_08455 [abcA]
- beta-Lactam antibiotics -> KD050_16400 [oppA] group (KD050_16400 [oppA], KD050_16405 [oppB], KD050_16410 [oppC], KD050_16415 [oppD], KD050_16420 [oppF]) (indirect effect)
- KD050_16400 [oppA] group -> nagZ (indirect effect)

Genes
- nagZ (KD050_07635): beta-N-acetylhexosaminidase [K01207; EC 3.2.1.52]
- nagZ (KD050_08900): beta-N-acetylhexosaminidase [K01207; EC 3.2.1.52]
- KD050_19595: PBP1A family penicillin-binding protein [K05366; EC 2.4.99.28, 3.4.16.4]
- KD050_16420: ABC transporter ATP-binding protein [K10823]
- KD050_16400: peptide ABC transporter substrate-binding protein [K15580]
- KD050_16405: ABC transporter permease [K15581]
- KD050_16410: ABC transporter permease [K15582]
- KD050_16415: ABC transporter ATP-binding protein [K15583]
- KD050_10410: serine hydrolase [K17836; EC 3.5.2.6]
- bla (KD050_18480): class A beta-lactamase [K17836; EC 3.5.2.6]
- KD050_08455: ABC transporter ATP-binding protein [K18104; EC 7.6.2.2]

Name of this pathway: beta-Lactam resistance - Psychrobacillus sp. INOP01
KEGG pathway psyb01501
Class: Human Diseases > Drug resistance: antimicrobial
